Terpenoid backbone biosynthesis in Helicobacter pylori A45
Subsystem of AGORA2 Helicobacter pylori A45, a genome-scale metabolic model of Helicobacter pylori A45, version 2.01. It holds 14 reactions and 9 genes.
Reactions are grouped by the subsystem they have in other AGORA2 strains.

1. 1-deoxy-D-xylulose 5-phosphate synthase, EC 4.1.3.37
   Glyceraldehyde 3-phosphate + H+ + Pyruvate => CO2 + 1-deoxy-D-xylulose 5-phosphate  (cytoplasm)
   Genes: 1231719.3.711.peg

2. 1-deoxy-D-xylulose reductoisomerase, reversible, EC 1.1.1.267
   1-deoxy-D-xylulose 5-phosphate + H+ + NADPH <=> 2-C-methyl-D-erythritol 4-phosphate + NADP+  (cytoplasm)
   Genes: C528_RS10895 or WP_001916712.1

3. 2-C-methyl-D-erythritol 4-phosphate cytidylyltransferase, EC 2.7.7.60
   2-C-methyl-D-erythritol 4-phosphate + CTP + H+ => 4-(cytidine 5-diphospho)-2-C-methyl-D-erythritol + Diphosphate  (cytoplasm)
   Genes: C528_RS11930

4. 4-(cytidine 5-diphospho)-2-C-methyl-D-erythritol kinase, EC 2.7.1.148
   4-(cytidine 5-diphospho)-2-C-methyl-D-erythritol + ATP => 2-phospho-4-(cytidine 5-diphospho)-2-C-methyl-D-erythritol + ADP + H+  (cytoplasm)
   Genes: C528_RS13540

5. 2-C-methyl-D-erythritol 2,4-cyclodiphosphate synthase, EC 4.6.1.12
   2-phospho-4-(cytidine 5-diphospho)-2-C-methyl-D-erythritol => 2-C-methyl-D-erythritol 2,4-cyclodiphosphate + CMP  (cytoplasm)
   Genes: C528_RS11930

6. 2C-methyl-D-erythritol 2,4 cyclodiphosphate dehydratase, EC 1.17.7.1
   2-C-methyl-D-erythritol 2,4-cyclodiphosphate + NADH => 1-hydroxy-2-methyl-2-(E)-butenyl 4-diphosphate + H2O + NAD+  (cytoplasm)
   Genes: C528_RS10105

7. 1-hydroxy-2-methyl-2-(E)-butenyl 4-diphosphate reductase (dmpp), EC 1.17.1.2
   1-hydroxy-2-methyl-2-(E)-butenyl 4-diphosphate + H+ + NADH => Dimethylallyl diphosphate + H2O + NAD+  (cytoplasm)
   Genes: WP_000403565.1 or C528_RS14220

8. 4-hydroxy-3-methylbut-2-enyl diphosphate reductase (NADP), reversible, EC 1.17.1.2
   1-hydroxy-2-methyl-2-(E)-butenyl 4-diphosphate + H+ + NADPH <=> Dimethylallyl diphosphate + H2O + NADP+  (cytoplasm)
   Genes: C528_RS14220 or WP_000403565.1

9. dimethylallyl-diphosphate:leachianone-G 2-dimethylallyltransferase
   Dimethylallyl diphosphate + Leachianone G <=> Diphosphate + Sophoraflavanone G  (cytoplasm)
   Genes: C528_RS16300

10. 1-hydroxy-2-methyl-2-(E)-butenyl 4-diphosphate reductase (ipdp), EC 1.17.1.2
   1-hydroxy-2-methyl-2-(E)-butenyl 4-diphosphate + H+ + NADH => H2O + Isopentenyl diphosphate + NAD+  (cytoplasm)
   Genes: WP_000403565.1 or C528_RS14220

11. all-trans-Heptaprenyltransferase, EC 2.5.1.90
   all-trans-Heptaprenyl diphosphate + Isopentenyl diphosphate => all-trans-Octaprenyl diphosphate + Diphosphate  (cytoplasm)

12. trans-hexaprenyltranstransferase, EC 2.5.1.30
   all-trans-Hexaprenyl diphosphate + Isopentenyl diphosphate => all-trans-Heptaprenyl diphosphate + Diphosphate  (cytoplasm)

13. Hexaprenyl-pyrophosphate-synthase, EC 2.5.1.83
   Farnesyl diphosphate + 3 Isopentenyl diphosphate => all-trans-Hexaprenyl diphosphate + 3 Diphosphate  (cytoplasm)

14. isopentenyl-diphosphateNAD(P)+ oxidoreductase, EC 1.17.1.2
   1-hydroxy-2-methyl-2-(E)-butenyl 4-diphosphate + H+ + NADPH => H2O + Isopentenyl diphosphate + NADP+  (cytoplasm)
   Genes: WP_000403565.1 or C528_RS14220

Genes: C528_RS13540, WP_000403565.1, C528_RS14220, C528_RS10895, WP_001916712.1, 1231719.3.711.peg, C528_RS16300, C528_RS10105, C528_RS11930